A KEGG organism pathway
Organism: Brucella suis bv. 3 (Prokaryotes > Bacteria > Alphaproteobacteria > Brucella)
The steps and any description are KEGG's general ones. This genome's genes are matched to them by orthology.

[Reactions]
* Geranylgeranyl diphosphate => Prephytoene diphosphate. 2 Geranylgeranyl diphosphate <=> Diphosphate + Prephytoene diphosphate (R02065, EC 2.5.1.32). Catalysed by 15-cis-phytoene synthase: DK67_1795.
* Prephytoene diphosphate => 15-cis-Phytoene. Prephytoene diphosphate <=> Diphosphate + 15-cis-Phytoene (R04218, EC 2.5.1.32). Catalysed by 15-cis-phytoene synthase: DK67_1795.
* Prephytoene diphosphate => 15-cis-Phytoene. Prephytoene diphosphate <=> all-trans-Phytoene + Diphosphate (R07270, EC 2.5.1.32). Catalysed by 15-cis-phytoene synthase: DK67_1795.

This pathway is Carotenoid biosynthesis - Brucella suis bv. 3.
KEGG pathway bsz00906
Class: Metabolism > Metabolism of terpenoids and polyketides
